output_pathwaytools_ec042 (PaulineGHG/aucomana): L-arginine degradation II (AST pathway)
Organism: an organism or community that the file does not name
5 reactions and 5 genes.

1. arginine N-succinyltransferase (ARGININE-N-SUCCINYLTRANSFERASE-RXN)
   L-arginine + succinyl-CoA => H+ + N2-succinyl-L-arginine + CoA  (cytosol)
   Genes: EC042_1912

2. N-succinylarginine dihydrolase (SUCCARGDIHYDRO-RXN)
   2 H+ + N2-succinyl-L-arginine + 2 H2O => 2 ammonium + N2-succinyl-L-ornithine + CO2  (cytosol)
   Genes: EC042_1910

3. succinylornithine transaminase (SUCCORNTRANSAM-RXN)
   N2-succinyl-L-ornithine + 2-oxoglutarate <=> L-glutamate + N2-succinyl-L-glutamate 5-semialdehyde  (cytosol)
   Genes: EC042_1913

4. N-succinylglutamate 5-semialdehyde dehydrogenase (SUCCGLUALDDEHYD-RXN)
   N2-succinyl-L-glutamate 5-semialdehyde + NAD+ + H2O => N2-succinylglutamate + NADH + 2 H+  (cytosol)
   Genes: EC042_1911

5. succinylglutamate desuccinylase (SUCCGLUDESUCC-RXN)
   N2-succinylglutamate + H2O => L-glutamate + succinate  (cytosol)
   Genes: EC042_1909

Genes: EC042_1912, EC042_1910, EC042_1911, EC042_1909, EC042_1913